One subsystem of 291112.3 (emmamglass/ProbioticsAndWomensHealth), a genome-scale metabolic model of Photorhabdus asymbiotica: 14 reactions and 14 genes.
The model file names no subsystems; reactions are grouped by the subsystem or pathway that their identifiers have in BiGG, VMH, KEGG or MetaCyc, so a group may be only a fragment of its pathway.
The model names genes by KEGG entries, such as pay:PAU_04178. These are probably homologs, not this organism's own genes.

1. 10-Formyltetrahydrofolate:L-methionyl-tRNA N-formyltransferase, EC 2.1.2.9
   10-Formyltetrahydrofolate + L-Methionyl-tRNA <-> N-Formylmethionyl-tRNA + H+ + Tetrahydrofolate  (cytosol)
   Genes: pay:PAU_04178 or esi:Exig_1926 or srg:XF24_00311 or bum:AXG89_40505 or eat:EAT1b_2867

2. N2-Formyl-N1-(5-phospho-D-ribosyl)glycinamide formyltransferase, EC 2.1.2.2
   N-Formyl-GAR + 2 H+ + Tetrahydrofolate <-> H2O + 5-10-Methenyltetrahydrofolate + GAR  (cytosol)
   Genes: pay:PAU_04329 or pay:PAU_01779

3. Methenyltetrahydrofolate Cyclohydrolase, EC 3.5.4.9
   H+ + 10-Formyltetrahydrofolate <-> H2O + 5-10-Methenyltetrahydrofolate  (cytosol)
   Genes: pay:PAU_01002

4. Methylenetetrahydrofolate Dehydrogenase (Nadp+), EC 1.5.1.5
   NADPH + 5-10-Methenyltetrahydrofolate <-> NADP + 5-10-Methylenetetrahydrofolate  (cytosol)
   Genes: pay:PAU_01002

5. 5-Methyltetrahydrofolate:Nad+ Oxidoreductase, EC 1.5.1.20
   NADH + H+ + 5-10-Methylenetetrahydrofolate <-> 5-Methyltetrahydrofolate + NAD  (cytosol)
   Genes: pay:PAU_04242

6. 5,10-methylenetetrahydrofolate reductase (FADH)-(NADP), EC 1.5.1.20
   NADPH + H+ + 5-10-Methylenetetrahydrofolate <-> NADP + 5-Methyltetrahydrofolate  (cytosol)
   Genes: pay:PAU_04242

7. 5,6,7,8-Tetrahydrofolate:Nadp+ Oxidoreductase, EC 1.5.1.3
   Folate + 2 NADPH + 2 H+ <-> 2 NADP + Tetrahydrofolate  (cytosol)
   Genes: this:HZT40_08735 or pay:PAU_00564

8. 5,6,7,8-tetrahydrofolate:NADP+ oxidoreductase, EC 1.5.1.3
   NADP + Tetrahydrofolate <-> NADPH + H+ + Dihydrofolate  (cytosol)
   Genes: this:HZT40_08735 or pay:PAU_00564

9. Dihydrofolate:NAD+ oxidoreductase, EC 1.5.1.3
   NAD + Dihydrofolate <-> NADH + H+ + Folate  (cytosol)
   Genes: this:HZT40_08735 or pay:PAU_00564

10. 5,6,7,8-Tetrahydrofolate:NAD+ oxidoreductase, EC 1.5.1.3
   2 NAD + Tetrahydrofolate <-> 2 NADH + 2 H+ + Folate  (cytosol)
   Genes: this:HZT40_08735 or pay:PAU_00564

11. Dihydrofolate:NADP+ oxidoreductase, EC 1.5.1.3
   NADP + Dihydrofolate <-> NADPH + H+ + Folate  (cytosol)
   Genes: this:HZT40_08735 or pay:PAU_00564

12. 5,6,7,8-Tetrahydrofolate:NAD+ oxidoreductase, EC 1.5.1.3
   NADH + H+ + Dihydrofolate <-> NAD + Tetrahydrofolate  (cytosol)
   Genes: this:HZT40_08735 or pay:PAU_00564

13. 5-Formyltetrahydrofolate Cyclo-Ligase, EC 6.3.3.2
   5-Formyltetrahydrofolate + ATP -> 5-10-Methenyltetrahydrofolate + ADP + Phosphate  (cytosol)
   Genes: pay:PAU_01153

14. RXN-6321, EC 2.1.2.10
   H+ + 5-Formyltetrahydrofolate -> H2O + 5-10-Methenyltetrahydrofolate  (cytosol)
   Genes: pay:PAU_01159 or nmv:NITMOv2_0944

Genes: pay:PAU_04178, esi:Exig_1926, srg:XF24_00311, bum:AXG89_40505, eat:EAT1b_2867, pay:PAU_01153, pay:PAU_01159, nmv:NITMOv2_0944, pay:PAU_04242, pay:PAU_01002, pay:PAU_04329, pay:PAU_01779, this:HZT40_08735, pay:PAU_00564

Subsystem: One carbon pool by folate